Folate metabolism in Pseudomonas aeruginosa AH16
Subsystem of AGORA2 Pseudomonas aeruginosa AH16, a genome-scale metabolic model of Pseudomonas aeruginosa AH16, version 2.01. It holds 30 reactions and 38 genes.
Reactions are grouped by the subsystem they have in other AGORA2 strains.

- chorismate + L-glutamine → 4-amino-4-deoxychorismate + L-glutamate in the cytoplasm. 4-amino-4-deoxychorismate synthase (EC 2.6.1.85), encoded by 1208103.3.2832_22.peg or 1208103.3.499_21.peg.
- 4-amino-4-deoxychorismate → 4-Aminobenzoate + proton + Pyruvate in the cytoplasm. 4-aminobenzoate synthase (EC 4.1.3.38), encoded by 1208103.3.4860.peg.
- 2-Amino-4-hydroxy-6-hydroxymethyl-7,8-dihydropteridine + 4-Aminobenzoate → Dihydropteroate + Water in the cytoplasm. dihydropteroate synthase (EC 2.5.1.15), encoded by B223_RS0116805 or WP_003121077.1.
- ATP + Dihydropteroate + L-glutamate → ADP + 7,8-Dihydrofolate + proton + hydrogenphosphate in the cytoplasm. dihydrofolate synthase (EC 6.3.2.12), encoded by 1208103.3.5667_11_19.peg.
- 7,8-Dihydrofolate + Nicotinamide adenine dinucleotide phosphate ⇌ Folate + Nicotinamide adenine dinucleotide phosphate - reduced in the cytoplasm. dihydrofolate reductase (EC 1.5.1.3), encoded by B223_RS0110950 or WP_003084430.1 or B223_RS0112025.
- 7,8-Dihydrofolate + proton + Nicotinamide adenine dinucleotide phosphate - reduced ⇌ Nicotinamide adenine dinucleotide phosphate + 5,6,7,8-Tetrahydrofolate in the cytoplasm. Dihydrofolate Reductase (EC 1.5.1.3), encoded by 1208103.3.2150_12.peg or 1208103.3.2408_12.peg.
- 5-formyltetrahydrofolate(2-) + L-glutamate ⇌ proton + N-Formyl-L-glutamate + 5,6,7,8-Tetrahydrofolate in the cytoplasm. 5-Formyltetrahydrofolate:L-glutamate N-formiminotransferase, encoded by WP_010793609.1 or B223_RS0108755.
- ATP + L-glutamate + 5,6,7,8-Tetrahydrofolate → ADP + proton + hydrogenphosphate + Tetrahydrofolyl-[Glu](2) in the cytoplasm. TetrahydrofolateL-glutamate gamma-ligase (ADP-forming) (EC 6.3.2.17), encoded by 1208103.3.5667_11_19.peg.
- 5-Formiminotetrahydrofolate + L-glutamate ⇌ N-Formimidoyl-L-glutamate + proton + 5,6,7,8-Tetrahydrofolate in the cytoplasm. Glutamate formiminotransferase (EC 2.1.2.5) @ Glutamate formyltransferase, encoded by WP_010793609.1 or B223_RS0108755.
- Glycine + Nicotinamide adenine dinucleotide + 5,6,7,8-Tetrahydrofolate → Carbon dioxide + 5,10-Methylenetetrahydrofolate + Nicotinamide adenine dinucleotide - reduced + Ammonium in the cytoplasm. Glycine Cleavage System (EC 2.1.2.10), encoded by WP_016852215.1 or WP_016851912.1 or B223_RS0104125.
- 5-Methyltetrahydrofolate + Nicotinamide adenine dinucleotide phosphate ⇌ 2 proton + 5,10-Methylenetetrahydrofolate + Nicotinamide adenine dinucleotide phosphate - reduced in the cytoplasm. methylenetetrahydrofolate reductase NADPH2 (EC 1.5.1.20), encoded by B223_RS0103500.
- 5,10-Methylenetetrahydrofolate + Nicotinamide adenine dinucleotide phosphate ⇌ 5,10-Methenyltetrahydrofolate + Nicotinamide adenine dinucleotide phosphate - reduced in the cytoplasm. Methylenetetrahydrofolate Dehydrogenase (NADP) (EC 1.5.1.5), encoded by B223_RS0114410 and B223_RS0114410.
- 5-formyltetrahydrofolate(2-) + proton ⇌ Water + 5,10-Methenyltetrahydrofolate in the cytoplasm. aminomethyltransferase, encoded by B223_RS0104125 or WP_016851912.1.
- Water + 5,10-Methenyltetrahydrofolate ⇌ 10-Formyltetrahydrofolate + proton in the cytoplasm. Methenyltetrahydrofolate Cyclohydrolase (EC 3.5.4.9), encoded by B223_RS0114410 and B223_RS0114410.
- 10-Formyltetrahydrofolate + ATP + 4 L-glutamate → 10-formyltetrahydrofolate-[Glu](5) + ADP + 3 Water + proton + hydrogenphosphate in the cytoplasm. Folylpolyglutamate Synthetase (10Fthf) (EC 6.3.2.17), encoded by B223_RS0128480 and B223_RS0128480.
- 10-Formyltetrahydrofolate + Water → Formate + proton + 5,6,7,8-Tetrahydrofolate in the cytoplasm. formyltetrahydrofolate deformylase (EC 3.5.1.10), encoded by WP_003096786.1 or B223_RS0117620 or WP_003101174.1 or B223_RS0130845.
- ATP + 7,8-Dihydrofolate + Formate ⇌ 10-Formyldihydrofolate + ADP + hydrogenphosphate in the cytoplasm. Formate:dihydrofolate ligase (ADP-forming), encoded by WP_003111415.1.
- N2-Formyl-N1-(5-phospho-D-ribosyl)glycinamide + 2 proton + 5,6,7,8-Tetrahydrofolate ⇌ N1-(5-Phospho-D-ribosyl)glycinamide + Water + 5,10-Methenyltetrahydrofolate in the cytoplasm. rxn03005, encoded by WP_016851912.1 or B223_RS0104125.
- 2-Amino-4-hydroxy-6-hydroxymethyl-7,8-dihydropteridine diphosphate + 4-Aminobenzoate → Dihydropteroate + Diphosphate in the cytoplasm. dihydropteroate synthase (EC 2.5.1.15), encoded by 1208103.3.3334.peg.
- 7,8-dihydroneopterin 3-triphosphate(4-) + 3 Water → Dihydroneopterin + 2 proton + 3 hydrogenphosphate in the cytoplasm. alkaline phosphatase (Dihydroneopterin) (EC 3.1.3.1), encoded by WP_003122044.1 or WP_003112133.1 or B223_RS0119750.
- Dihydroneopterin → 2-Amino-4-hydroxy-6-hydroxymethyl-7,8-dihydropteridine + glycolaldehyde in the cytoplasm. dihydroneopterin aldolase (EC 4.1.2.25), encoded by 1208103.3.548_7.peg.
- 2-Amino-4-hydroxy-6-hydroxymethyl-7,8-dihydropteridine + ATP → 2-Amino-4-hydroxy-6-hydroxymethyl-7,8-dihydropteridine diphosphate + AMP + proton in the cytoplasm. 2-amino-4-hydroxy-6-hydroxymethyldihydropteridine diphosphokinase (EC 2.7.6.3), encoded by 1208103.3.3311.peg or 1208103.3.547.peg.
- meso-2,6-Diaminoheptanedioate + Water + Nicotinamide adenine dinucleotide phosphate ⇌ proton + L-2-Amino-6-oxopimelate + Nicotinamide adenine dinucleotide phosphate - reduced + Ammonium in the cytoplasm. Meso-diaminopimelate D-dehydrogenase (EC 1.4.1.16), encoded by 1208103.3.384.peg.
- 7,8-dihydroneopterin 3-triphosphate(4-) + Water → Dihydroneopterin monophosphate + proton + Diphosphate in the cytoplasm. Dihydroneopterin triphosphate pyrophosphatase (EC 3.6.1.-), no gene assigned.
- Dihydroneopterin monophosphate + Water → Dihydroneopterin + hydrogenphosphate in the cytoplasm. Dihydroneopterin monophosphate dephosphorylase (EC 3.6.1.-), no gene assigned.
- 5-formyltetrahydrofolate(2-) + ATP → ADP + 5,10-Methenyltetrahydrofolate + hydrogenphosphate in the cytoplasm. 5-Formethyltetrahydrofolate Cyclo-Ligase (EC 6.3.3.2), encoded by B223_RS0101650 or WP_003096321.1 or WP_003084901.1.
- GTP + Water → Formamidopyrimidine nucleoside triphosphate in the cytoplasm. GTP 7, 8-8, 9-Dihydrolase (EC 3.5.4.16), encoded by B223_RS0124670 or B223_RS0110945 or B223_RS0108480.
- Formamidopyrimidine nucleoside triphosphate + Water → 2,5-Diaminopyrimidine nucleoside triphosphate + Formate + proton in the cytoplasm. Formamidopyrimidine Nucleoside Triphosphate 7, 8-8, 9-Dihydrolase (EC 3.5.4.16), encoded by B223_RS0124670 or B223_RS0110945 or B223_RS0108480.
- 2,5-Diaminopyrimidine nucleoside triphosphate → 2,5-Diamino-6-(5-triphosphoryl-3,4-trihydroxy-2-oxopentyl)- amino-4-oxopyrimidine in the cytoplasm. GTP 7, 8-8, 9-Dihydrolase (EC 3.5.4.16), encoded by B223_RS0110945 or B223_RS0124670 or B223_RS0108480.
- 7,8-dihydroneopterin 3-triphosphate(4-) + Water → 2,5-Diamino-6-(5-triphosphoryl-3,4-trihydroxy-2-oxopentyl)- amino-4-oxopyrimidine in the cytoplasm. 2-Amino-4-Hydroxy-6- (Erythro-1, 2, 3-Trihydroxypropyl) Dihydropteridine Triphosphate 7, 8-8, 9-Dihydrolase (EC 3.5.4.16), encoded by B223_RS0124670 or B223_RS0110945 or B223_RS0108480.

Genes: WP_010793609.1, B223_RS0108755, 1208103.3.4860.peg, 1208103.3.2832_22.peg, 1208103.3.499_21.peg, WP_003122044.1, WP_003112133.1, B223_RS0119750, 1208103.3.384.peg, B223_RS0110950, WP_003084430.1, B223_RS0112025, 1208103.3.2150_12.peg, 1208103.3.2408_12.peg, 1208103.3.5667_11_19.peg, 1208103.3.548_7.peg, B223_RS0116805, WP_003121077.1, WP_003111415.1, 1208103.3.3334.peg, B223_RS0104125, WP_016851912.1, B223_RS0128480, B223_RS0101650, WP_003096321.1, WP_003084901.1, WP_003096786.1, B223_RS0117620, WP_003101174.1, B223_RS0130845, WP_016852215.1, 1208103.3.3311.peg, 1208103.3.547.peg, B223_RS0103500, B223_RS0114410, B223_RS0124670, B223_RS0110945, B223_RS0108480